Peptide metabolism in Salmonella enterica subsp enterica serovar Enteritidis str CDC 2010K 1575
Subsystem of AGORA2 Salmonella enterica subsp enterica serovar Enteritidis str CDC 2010K 1575, a genome-scale metabolic model of Salmonella enterica subsp enterica serovar Enteritidis str CDC 2010K 1575, version 2.01. It holds 18 reactions and 7 genes.

1. Hydrolysis of L-alanyl-L-aspartate (ALAASP1c), EC 3.4.11.23
   L-alanyl-L-aspartate + Water <-> L-alanine + L-aspartate  (cytosol)
   Genes: SEEE1575_RS28615 or SEEE1575_RS27005 or SEEE1575_RS40880 or SEEE1575_RS31180 or SEEE1575_RS32600 or SEEE1575_RS31715 or (SEEE1575_RS31955 or SEEE1575_RS32600)

2. Hydrolysis of L-alanyl-L-glutamine (ALAGLN1c), EC 3.4.11.23
   L-alanyl-L-glutamine + Water <-> L-alanine + L-glutamine  (cytosol)
   Genes: SEEE1575_RS28615 or SEEE1575_RS27005 or SEEE1575_RS40880 or SEEE1575_RS31180 or SEEE1575_RS32600 or SEEE1575_RS31715 or (SEEE1575_RS31955 or SEEE1575_RS32600)

3. Hydrolysis of L-alanyl-L-glutamate (ALAGLU1c), EC 3.4.11.23
   L-alanyl-L-glutamate + Water <-> L-alanine + L-glutamate  (cytosol)
   Genes: SEEE1575_RS28615 or SEEE1575_RS27005 or SEEE1575_RS40880 or SEEE1575_RS31180 or SEEE1575_RS32600 or SEEE1575_RS31715 or (SEEE1575_RS32600 or SEEE1575_RS31955)

4. Hydrolysis of L-alanylglycine (ALAGLY1c), EC 3.4.11.23
   L-alanylglycine + Water <-> L-alanine + Glycine  (cytosol)
   Genes: SEEE1575_RS28615 or SEEE1575_RS27005 or SEEE1575_RS40880 or SEEE1575_RS31180 or SEEE1575_RS32600 or SEEE1575_RS31715 or (SEEE1575_RS31955 or SEEE1575_RS32600)

5. Hydrolysis of L-alanyl-L-histidine (ALAHIS1c), EC 3.4.11.23
   L-alanyl-L-histidine + Water <-> L-alanine + L-histidine  (cytosol)
   Genes: SEEE1575_RS28615 or SEEE1575_RS27005 or SEEE1575_RS40880 or SEEE1575_RS31180 or SEEE1575_RS32600 or SEEE1575_RS31715 or (SEEE1575_RS32600 or SEEE1575_RS31955)

6. Hydrolysis of L-alanyl-L-leucine (ALALEU1c), EC 3.4.11.23
   L-alanyl-L-leucine + Water <-> L-alanine + L-leucine  (cytosol)
   Genes: SEEE1575_RS28615 or SEEE1575_RS27005 or SEEE1575_RS40880 or SEEE1575_RS31180 or SEEE1575_RS32600 or SEEE1575_RS31715 or (SEEE1575_RS31955 or SEEE1575_RS32600)

7. Hydrolysis of L-alanyl-L-threonine (ALATHR1c), EC 3.4.11.23
   L-alanyl-L-threonine + Water <-> L-alanine + L-threonine  (cytosol)
   Genes: SEEE1575_RS28615 or SEEE1575_RS27005 or SEEE1575_RS40880 or SEEE1575_RS31180 or SEEE1575_RS32600 or SEEE1575_RS31715 or (SEEE1575_RS31955 or SEEE1575_RS32600)

8. Hydrolysis of L-methionyl-L-alanine (METALA1c), EC 3.4.11.23
   Water + L-methionyl-L-alanine <-> L-alanine + L-methionine  (cytosol)
   Genes: SEEE1575_RS28615 or SEEE1575_RS27005 or SEEE1575_RS40880 or SEEE1575_RS31180 or SEEE1575_RS32600 or SEEE1575_RS31715 or (SEEE1575_RS31955 or SEEE1575_RS32600)

9. Hydrolysis of Glycyl-L-methionine (GLYMET1c), EC 3.4.11.23
   Glycyl-L-methionine + Water <-> Glycine + L-methionine  (cytosol)
   Genes: SEEE1575_RS28615 or SEEE1575_RS27005 or SEEE1575_RS40880 or SEEE1575_RS31180 or SEEE1575_RS32600 or SEEE1575_RS31715 or (SEEE1575_RS32600 or SEEE1575_RS31955)

10. Hydrolysis of Glycyl-L-asparagine (GLYASN1c), EC 3.4.11.23
   Glycyl-L-asparagine + Water <-> L-asparagine + Glycine  (cytosol)
   Genes: SEEE1575_RS28615 or SEEE1575_RS27005 or SEEE1575_RS40880 or SEEE1575_RS31180 or SEEE1575_RS32600 or SEEE1575_RS31715 or (SEEE1575_RS32600 or SEEE1575_RS31955)

11. Hydrolysis of Glycyl-L-aspartate (GLYASP1c), EC 3.4.11.23
   Glycyl-L-aspartate + Water <-> L-aspartate + Glycine  (cytosol)
   Genes: SEEE1575_RS28615 or SEEE1575_RS27005 or SEEE1575_RS40880 or SEEE1575_RS31180 or SEEE1575_RS32600 or SEEE1575_RS31715 or (SEEE1575_RS32600 or SEEE1575_RS31955)

12. Hydrolysis of Glycyl-L-glutamine (GLYGLN1c), EC 3.4.11.23
   Glycyl-L-glutamine + Water <-> L-glutamine + Glycine  (cytosol)
   Genes: SEEE1575_RS28615 or SEEE1575_RS27005 or SEEE1575_RS40880 or SEEE1575_RS31180 or SEEE1575_RS32600 or SEEE1575_RS31715 or (SEEE1575_RS31955 or SEEE1575_RS32600)

13. Hydrolysis of Glycyl-L-glutamate (GLYGLU1c), EC 3.4.11.23
   Glycyl-L-glutamate + Water <-> L-glutamate + Glycine  (cytosol)
   Genes: SEEE1575_RS28615 or SEEE1575_RS27005 or SEEE1575_RS40880 or SEEE1575_RS31180 or SEEE1575_RS32600 or SEEE1575_RS31715 or (SEEE1575_RS32600 or SEEE1575_RS31955)

14. Hydrolysis of Glycylleucine (GLYLEUHYDROc), EC 3.4.11.2
   Glycylleucine + Water <-> Glycine + L-leucine  (cytosol)
   Genes: SEEE1575_RS28615 or SEEE1575_RS27005 or SEEE1575_RS40880 or SEEE1575_RS31180 or SEEE1575_RS32600 or SEEE1575_RS31715 or (SEEE1575_RS32600 or SEEE1575_RS31955)

15. Hydrolysis of Glycylphenylalanine (GLYPHEHYc), EC 3.4.11.2
   Glycylphenylalanine + Water <-> Glycine + L-phenylalanine  (cytosol)
   Genes: SEEE1575_RS28615 or SEEE1575_RS27005 or SEEE1575_RS40880 or SEEE1575_RS31180 or SEEE1575_RS32600 or SEEE1575_RS31715 or (SEEE1575_RS31955 or SEEE1575_RS32600)

16. Hydrolysis of Prolylglycine (GLYPROPRO1c), EC 3.4.13.18
   Glycylproline + Water <-> Glycine + L-proline  (cytosol)
   Genes: SEEE1575_RS28615 or SEEE1575_RS27005 or SEEE1575_RS40880 or SEEE1575_RS31180 or SEEE1575_RS32600 or SEEE1575_RS31715 or (SEEE1575_RS32600 or SEEE1575_RS31955)

17. Hydrolysis of Glycyl-L-tyrosine (GLYTYR1c), EC 3.4.11.23
   Glycyl-L-tyrosine + Water <-> Glycine + L-tyrosine  (cytosol)
   Genes: SEEE1575_RS28615 or SEEE1575_RS27005 or SEEE1575_RS40880 or SEEE1575_RS31180 or SEEE1575_RS32600 or SEEE1575_RS31715 or (SEEE1575_RS32600 or SEEE1575_RS31955)

18. Gly-Cys aminopeptidase (AMPTASEGC)
   Gly-Cys + Water -> L-cysteine + Glycine  (cytosol)
   Genes: SEEE1575_RS28615 or SEEE1575_RS27005 or SEEE1575_RS40880 or SEEE1575_RS31180 or SEEE1575_RS32600 or SEEE1575_RS31715 or (SEEE1575_RS31955 or SEEE1575_RS32600)

Genes: SEEE1575_RS28615, SEEE1575_RS27005, SEEE1575_RS40880, SEEE1575_RS31180, SEEE1575_RS32600, SEEE1575_RS31715, SEEE1575_RS31955